# 2-Oxocarboxylic acid metabolism - Lysobacter arenosi
KEGG pathway lare01210
Organism: Lysobacter arenosi (Prokaryotes > Bacteria > other Gammaproteobacteria > Lysobacter)
Derived from the reference map by orthology, which does not show that the pathway is active here.
Only part of this genome's gene assignments is listed here.
Class: Pathway map

Valine/isoleucine biosynthesis, pyruvate => valine / 2-oxobutanoate => isoleucine (module M00019, complete in this genome)
1) Pyruvate => (S)-2-Acetolactate. (S)-2-Acetolactate + CO2 <=> 2 Pyruvate (R00226, EC 2.2.1.6). Catalysed by acetolactate synthase I/II/III large subunit: HIV01_002190, HIV01_016860; acetolactate synthase II small subunit: HIV01_016855.
2) (S)-2-Acetolactate <=> 3-Hydroxy-3-methyl-2-oxobutanoic acid (R05071, EC 1.1.1.86). Catalysed by ketol-acid reductoisomerase: ilvC (HIV01_016865).
3) 3-Hydroxy-3-methyl-2-oxobutanoic acid => (R)-2,3-Dihydroxy-3-methylbutanoate. (R)-2,3-Dihydroxy-3-methylbutanoate + NADP+ <=> 3-Hydroxy-3-methyl-2-oxobutanoic acid + NADPH + H+ (R04440, EC 1.1.1.86). Catalysed by ketol-acid reductoisomerase: ilvC.
- Alternative to steps 2-3: (S)-2-Acetolactate => (R)-2,3-Dihydroxy-3-methylbutanoate. (R)-2,3-Dihydroxy-3-methylbutanoate + NADP+ <=> (S)-2-Acetolactate + NADPH + H+ (R04439, EC 1.1.1.86). Catalysed by ketol-acid reductoisomerase: ilvC.
4) (R)-2,3-Dihydroxy-3-methylbutanoate => 3-Methyl-2-oxobutanoic acid. (R)-2,3-Dihydroxy-3-methylbutanoate <=> 3-Methyl-2-oxobutanoic acid + H2O (R04441, EC 4.2.1.9). Catalysed by dihydroxy-acid dehydratase: HIV01_016870.
5) 3-Methyl-2-oxobutanoic acid <=> L-Valine. L-Valine + 2-Oxoglutarate <=> 3-Methyl-2-oxobutanoic acid + L-Glutamate (R01214, EC 2.6.1.42). Catalysed by branched-chain amino acid aminotransferase: HIV01_016850, HIV01_017585.
6) New starting compound: 2-Oxobutanoate => (S)-2-Aceto-2-hydroxybutanoate. Pyruvate + 2-Oxobutanoate <=> (S)-2-Aceto-2-hydroxybutanoate + CO2 (R08648, EC 2.2.1.6). Catalysed by acetolactate synthase I/II/III large subunit: HIV01_002190, HIV01_016860; acetolactate synthase II small subunit: HIV01_016855.
7) (S)-2-Aceto-2-hydroxybutanoate <=> (R)-3-Hydroxy-3-methyl-2-oxopentanoate (R05069, EC 1.1.1.86). Catalysed by ketol-acid reductoisomerase: ilvC.
8) (R)-3-Hydroxy-3-methyl-2-oxopentanoate => (R)-2,3-Dihydroxy-3-methylpentanoate. (R)-2,3-Dihydroxy-3-methylpentanoate + NADP+ <=> (R)-3-Hydroxy-3-methyl-2-oxopentanoate + NADPH + H+ (R05068, EC 1.1.1.86). Catalysed by ketol-acid reductoisomerase: ilvC.
9) (R)-2,3-Dihydroxy-3-methylpentanoate => (S)-3-Methyl-2-oxopentanoic acid. (R)-2,3-Dihydroxy-3-methylpentanoate <=> (S)-3-Methyl-2-oxopentanoic acid + H2O (R05070, EC 4.2.1.9). Catalysed by dihydroxy-acid dehydratase: HIV01_016870.
10) (S)-3-Methyl-2-oxopentanoic acid <=> L-Isoleucine. L-Isoleucine + 2-Oxoglutarate <=> (S)-3-Methyl-2-oxopentanoic acid + L-Glutamate (R02199, EC 2.6.1.42). Catalysed by branched-chain amino acid aminotransferase: HIV01_016850, HIV01_017585.

Citrate cycle, first carbon oxidation, oxaloacetate => 2-oxoglutarate (module M00010, complete in this genome)
1) Oxaloacetate + Acetyl-CoA => Citrate. Citrate + CoA <=> Acetyl-CoA + H2O + Oxaloacetate (R00351, EC 2.3.3.1, 2.3.3.5). Catalysed by citrate synthase: HIV01_017215; 2-methylcitrate synthase: prpC (HIV01_008610).
2) Citrate => Isocitrate. Citrate <=> cis-Aconitate + H2O (R01325, EC 4.2.1.3). Catalysed by aconitate hydratase 2 / 2-methylisocitrate dehydratase: acnB (HIV01_004460); aconitate hydratase A / 2-methylisocitrate dehydratase: acnA (HIV01_004445). Then: Isocitrate <=> cis-Aconitate + H2O (R01900, EC 4.2.1.3). Catalysed by aconitate hydratase 2 / 2-methylisocitrate dehydratase: acnB; aconitate hydratase A / 2-methylisocitrate dehydratase: acnA. Alternatively: Citrate <=> Isocitrate (R01324, EC 4.2.1.3). Catalysed by aconitate hydratase 2 / 2-methylisocitrate dehydratase: acnB; aconitate hydratase A / 2-methylisocitrate dehydratase: acnA.
3) Isocitrate => 2-Oxoglutarate. Isocitrate + NADP+ <=> Oxalosuccinate + NADPH + H+ (R01899, EC 1.1.1.42). Catalysed by isocitrate dehydrogenase: HIV01_014155. Then: Oxalosuccinate <=> 2-Oxoglutarate + CO2 (R00268, EC 1.1.1.42). Catalysed by isocitrate dehydrogenase: HIV01_014155. Alternatively: Isocitrate + NADP+ <=> 2-Oxoglutarate + CO2 + NADPH + H+ (R00267, EC 1.1.1.42). Catalysed by isocitrate dehydrogenase: HIV01_014155. Alternatively: Isocitrate + NAD+ <=> 2-Oxoglutarate + CO2 + NADH + H+ (R00709, EC 1.1.1.41). Catalysed by isocitrate dehydrogenase (NAD+): HIV01_001720.

Ornithine biosynthesis, glutamate => ornithine (module M00028, complete in this genome)
1) L-Glutamate => N-Acetyl-L-glutamate. Acetyl-CoA + L-Glutamate <=> CoA + N-Acetyl-L-glutamate (R00259, EC 2.3.1.1). Catalysed by bifunctional N-acetylglutamate synthase/kinase: HIV01_002505.
2) N-Acetyl-L-glutamate => N-Acetyl-L-glutamate 5-phosphate. ATP + N-Acetyl-L-glutamate <=> ADP + N-Acetyl-L-glutamate 5-phosphate (R02649, EC 2.7.2.8). Catalysed by bifunctional N-acetylglutamate synthase/kinase: HIV01_002505.
3) N-Acetyl-L-glutamate 5-phosphate => N-Acetyl-L-glutamate 5-semialdehyde. N-Acetyl-L-glutamate 5-semialdehyde + Orthophosphate + NADP+ <=> N-Acetyl-L-glutamate 5-phosphate + NADPH + H+ (R03443, EC 1.2.1.38). Catalysed by N-acetyl-gamma-glutamyl-phosphate reductase: HIV01_002515.
4) N-Acetyl-L-glutamate 5-semialdehyde => N-Acetylornithine. N-Acetylornithine + 2-Oxoglutarate <=> N-Acetyl-L-glutamate 5-semialdehyde + L-Glutamate (R02283, EC 2.6.1.11). Catalysed by acetylornithine/N-succinyldiaminopimelate aminotransferase: HIV01_016985.
5) N-Acetylornithine => L-Ornithine. N-Acetylornithine + H2O <=> Acetate + L-Ornithine (R00669, EC 3.5.1.16). Catalysed by acetylornithine deacetylase: HIV01_002500.

Leucine biosynthesis, 2-oxoisovalerate => 2-oxoisocaproate (module M00432, complete in this genome)
1) 3-Methyl-2-oxobutanoic acid + Acetyl-CoA => alpha-Isopropylmalate. alpha-Isopropylmalate + CoA <=> Acetyl-CoA + 3-Methyl-2-oxobutanoic acid + H2O (R01213, EC 2.3.3.13). Catalysed by 2-isopropylmalate synthase: HIV01_016840.
2) alpha-Isopropylmalate => (2R,3S)-3-Isopropylmalate. alpha-Isopropylmalate <=> 2-Isopropylmaleate + H2O (R03968, EC 4.2.1.33). Catalysed by 3-isopropylmalate/(R)-2-methylmalate dehydratase large subunit: leuC (HIV01_016835); 3-isopropylmalate/(R)-2-methylmalate dehydratase small subunit: leuD (HIV01_016830). Then: (2R,3S)-3-Isopropylmalate <=> 2-Isopropylmaleate + H2O (R04001, EC 4.2.1.33). Catalysed by 3-isopropylmalate/(R)-2-methylmalate dehydratase large subunit: leuC; 3-isopropylmalate/(R)-2-methylmalate dehydratase small subunit: leuD.
3) (2R,3S)-3-Isopropylmalate => 4-Methyl-2-oxopentanoate. (2R,3S)-3-Isopropylmalate + NAD+ <=> (2S)-2-Isopropyl-3-oxosuccinate + NADH + H+ (R04426, EC 1.1.1.85). Catalysed by 3-isopropylmalate dehydrogenase: leuB (HIV01_016825). Then: 4-Methyl-2-oxopentanoate + CO2 <=> (2S)-2-Isopropyl-3-oxosuccinate (R01652). Non-enzymatic.

Isoleucine biosynthesis, pyruvate => 2-oxobutanoate (module M00535, partly present)
1) Pyruvate => (R)-2-Methylmalate. Reaction R07399.
2) (R)-2-Methylmalate => 2-Methylmaleate. (R)-2-Methylmalate <=> 2-Methylmaleate + H2O (R03896, EC 4.2.1.35). Catalysed by 3-isopropylmalate/(R)-2-methylmalate dehydratase large subunit: leuC; 3-isopropylmalate/(R)-2-methylmalate dehydratase small subunit: leuD.
3) 2-Methylmaleate => D-erythro-3-Methylmalate. 2-Methylmaleate + H2O <=> D-erythro-3-Methylmalate (R03898, EC 4.2.1.35). Catalysed by 3-isopropylmalate/(R)-2-methylmalate dehydratase large subunit: leuC; 3-isopropylmalate/(R)-2-methylmalate dehydratase small subunit: leuD.
4) D-erythro-3-Methylmalate => 2-Oxobutanoate. 2-Oxobutanoate + CO2 + NADH + H+ <=> D-erythro-3-Methylmalate + NAD+ (R00994, EC 1.1.1.85). Catalysed by 3-isopropylmalate dehydrogenase: leuB.

Further reactions
- 4-Phospho-L-aspartate => L-Aspartate 4-semialdehyde. L-Aspartate 4-semialdehyde + Orthophosphate + NADP+ <=> 4-Phospho-L-aspartate + NADPH + H+ (R02291, EC 1.2.1.11). Catalysed by aspartate-semialdehyde dehydrogenase: HIV01_003095.
- 2-Oxoglutarate <=> L-Glutamate. L-Alanine + 2-Oxoglutarate <=> Pyruvate + L-Glutamate (R00258, EC 2.6.1.2). Catalysed by alanine-synthesizing transaminase: HIV01_015650.
- Links 2-Oxoglutarate + L-Phenylalanine and L-Glutamate + Phenylpyruvate. L-Phenylalanine + 2-Oxoglutarate <=> Phenylpyruvate + L-Glutamate (R00694, EC 2.6.1.1). Catalysed by aspartate aminotransferase: HIV01_008630.
- Links 2-Oxoglutarate + L-Tyrosine and L-Glutamate + 3-(4-Hydroxyphenyl)pyruvate. L-Tyrosine + 2-Oxoglutarate <=> 3-(4-Hydroxyphenyl)pyruvate + L-Glutamate (R00734, EC 2.6.1.1). Catalysed by aspartate aminotransferase: HIV01_008630.
- 2-Oxoglutarate => Succinyl-CoA. 2-Oxoglutarate + CoA + NAD+ <=> Succinyl-CoA + CO2 + NADH + H+ (R08549, EC 1.2.1.105). Catalysed by 2-oxoglutarate dehydrogenase E1 component: HIV01_003845; 2-oxoglutarate dehydrogenase E2 component (dihydrolipoamide succinyltransferase): sucB (HIV01_003840).
- 2-Oxoadipate => Glutaryl-CoA. 2-Oxoadipate + CoA + NAD+ <=> Glutaryl-CoA + CO2 + NADH + H+ (R01933, EC 1.2.1.-). Catalysed by 2-oxoglutarate dehydrogenase E2 component (dihydrolipoamide succinyltransferase): sucB.
- Pyruvate => Acetyl-CoA. Pyruvate + CoA + NAD+ <=> Acetyl-CoA + CO2 + NADH + H+ (R00209, EC 1.2.1.104). Catalysed by pyruvate dehydrogenase E1 component: aceE (HIV01_004735), aceE (HIV01_015700); pyruvate dehydrogenase E2 component (dihydrolipoyllysine-residue acetyltransferase): HIV01_016050.
- 3-Methyl-2-oxobutanoic acid => 2-Methylpropanoyl-CoA. 3-Methyl-2-oxobutanoic acid + CoA + NAD+ <=> 2-Methylpropanoyl-CoA + CO2 + NADH + H+ (R01210, EC 1.2.1.25). Catalysed by 2-oxoisovalerate dehydrogenase E1 component subunit alpha: pdhA (HIV01_010655); 2-oxoisovalerate dehydrogenase E1 component subunit beta: HIV01_010660; 2-oxoisovalerate dehydrogenase E2 component (dihydrolipoyl transacylase): HIV01_010675; 2-oxoisovalerate dehydrogenase E1 component: HIV01_006185.
- 2-Oxobutanoate <=> (S)-2-Aminobutanoate. (S)-2-Aminobutanoate + 2-Oxoglutarate <=> 2-Oxobutanoate + L-Glutamate (R10991, EC 2.6.1.42). Catalysed by branched-chain amino acid aminotransferase: HIV01_016850, HIV01_017585.
- (S)-3-Methyl-2-oxopentanoic acid => (S)-2-Methylbutanoyl-CoA. (S)-3-Methyl-2-oxopentanoic acid + CoA + NAD+ <=> (S)-2-Methylbutanoyl-CoA + CO2 + NADH + H+ (R03171, EC 1.2.1.25). Catalysed by 2-oxoisovalerate dehydrogenase E1 component subunit alpha: pdhA; 2-oxoisovalerate dehydrogenase E1 component subunit beta: HIV01_010660; 2-oxoisovalerate dehydrogenase E2 component (dihydrolipoyl transacylase): HIV01_010675; 2-oxoisovalerate dehydrogenase E1 component: HIV01_006185.
- Oxaloacetate <=> L-Aspartate. L-Aspartate + 2-Oxoglutarate <=> Oxaloacetate + L-Glutamate (R00355, EC 2.6.1.1). Catalysed by aspartate aminotransferase: HIV01_008630.
- alpha-Isopropylmalate => (2R,3S)-3-Isopropylmalate. (2R,3S)-3-Isopropylmalate <=> alpha-Isopropylmalate (R10170, EC 4.2.1.33). Catalysed by 3-isopropylmalate/(R)-2-methylmalate dehydratase large subunit: leuC; 3-isopropylmalate/(R)-2-methylmalate dehydratase small subunit: leuD.
- (2R,3S)-3-Isopropylmalate => 4-Methyl-2-oxopentanoate. (2R,3S)-3-Isopropylmalate + NAD+ <=> 4-Methyl-2-oxopentanoate + CO2 + NADH + H+ (R10052, EC 1.1.1.85). Catalysed by 3-isopropylmalate dehydrogenase: leuB.
- 4-Methyl-2-oxopentanoate <=> L-Leucine. L-Leucine + 2-Oxoglutarate <=> 4-Methyl-2-oxopentanoate + L-Glutamate (R01090, EC 2.6.1.42). Catalysed by branched-chain amino acid aminotransferase: HIV01_016850, HIV01_017585.
- 4-Methyl-2-oxopentanoate => 3-Methylbutanoyl-CoA. 4-Methyl-2-oxopentanoate + CoA + NAD+ <=> 3-Methylbutanoyl-CoA + CO2 + NADH + H+ (R01651, EC 1.2.1.25). Catalysed by 2-oxoisovalerate dehydrogenase E1 component subunit alpha: pdhA; 2-oxoisovalerate dehydrogenase E1 component subunit beta: HIV01_010660; 2-oxoisovalerate dehydrogenase E2 component (dihydrolipoyl transacylase): HIV01_010675; 2-oxoisovalerate dehydrogenase E1 component: HIV01_006185.
- 2-(2'-Methylthio)ethylmalic acid <=> 3-(2'-Methylthio)ethylmalic acid (R08620, EC 4.2.1.170). Catalysed by 3-isopropylmalate/(R)-2-methylmalate dehydratase large subunit: leuC.
- Links 2-Oxo-5-methylthiopentanoic acid and Homomethionine. 2-Oxo-5-methylthiopentanoic acid + L-Amino acid <=> Homomethionine + 2-Oxo acid (R08622, EC 2.6.1.-). Catalysed by branched-chain amino acid aminotransferase: HIV01_016850, HIV01_017585.
- 2-(3'-Methylthio)propylmalic acid <=> 3-(3'-Methylthio)propylmalic acid (R08624, EC 4.2.1.170). Catalysed by 3-isopropylmalate/(R)-2-methylmalate dehydratase large subunit: leuC.
- Links 2-Oxo-6-methylthiohexanoic acid and Dihomomethionine. 2-Oxo-6-methylthiohexanoic acid + L-Amino acid <=> Dihomomethionine + 2-Oxo acid (R08626, EC 2.6.1.-). Catalysed by branched-chain amino acid aminotransferase: HIV01_016850, HIV01_017585.
- 2-(4'-Methylthio)butylmalic acid <=> 3-(4'-Methylthio)butylmalic acid (R08628, EC 4.2.1.170). Catalysed by 3-isopropylmalate/(R)-2-methylmalate dehydratase large subunit: leuC.
- 2-(5'-Methylthio)pentylmalic acid <=> 3-(5'-Methylthio)pentylmalic acid (R08634, EC 4.2.1.170). Catalysed by 3-isopropylmalate/(R)-2-methylmalate dehydratase large subunit: leuC.
- 2-(6'-Methylthio)hexylmalic acid <=> 3-(6'-Methylthio)hexylmalic acid (R08641, EC 4.2.1.170). Catalysed by 3-isopropylmalate/(R)-2-methylmalate dehydratase large subunit: leuC.
- 2-(7'-Methylthio)heptylmalic acid <=> 3-(7'-Methylthio)heptylmalic acid (R08645, EC 4.2.1.170). Catalysed by 3-isopropylmalate/(R)-2-methylmalate dehydratase large subunit: leuC.

Modules complete in this genome
- Valine/isoleucine biosynthesis, pyruvate => valine / 2-oxobutanoate => isoleucine (M00019)
- Ornithine biosynthesis, glutamate => ornithine (M00028)
- Citrate cycle, first carbon oxidation, oxaloacetate => 2-oxoglutarate (M00010)
- Leucine biosynthesis, 2-oxoisovalerate => 2-oxoisocaproate (M00432)
